# O-Antigen nucleotide sugar biosynthesis - Thermotoga petrophila RKU-1
KEGG pathway tpt00541
Organism: Thermotoga petrophila RKU-1 (Prokaryotes > Bacteria > Thermotogota > Thermotoga)
Genes are placed on KEGG's reference pathway by orthology. The organism may not use every step.
Class: Metabolism > Glycan biosynthesis and metabolism

UDP-ManNAc3NAcA biosynthesis, UDP-GlcNAc => UDP-ManNAc3NAcA (module M01035, partly present):
(1) UDP-N-acetyl-alpha-D-glucosamine => UDP-N-acetyl-2-amino-2-deoxy-D-glucuronate. UDP-N-acetyl-alpha-D-glucosamine + 2 NAD+ + H2O <=> UDP-N-acetyl-2-amino-2-deoxy-D-glucuronate + 2 NADH + 2 H+ (R00421, EC 1.1.1.136). Catalysed by UDP-N-acetyl-D-glucosamine dehydrogenase: Tpet_0335.
(2) UDP-N-acetyl-2-amino-2-deoxy-D-glucuronate => UDP-2-acetamido-2-deoxy-alpha-D-ribo-hex-3-uluronate. UDP-N-acetyl-2-amino-2-deoxy-D-glucuronate + NAD+ <=> UDP-2-acetamido-2-deoxy-alpha-D-ribo-hex-3-uluronate + NADH + H+ (R10140, EC 1.1.1.335). Catalysed by UDP-N-acetyl-2-amino-2-deoxyglucuronate dehydrogenase: Tpet_0333.
(3) UDP-2-acetamido-2-deoxy-alpha-D-ribo-hex-3-uluronate => UDP-2-acetamido-3-amino-2,3-dideoxy-alpha-D-glucuronate. Reaction R10141. No gene is listed for this step.
(4) UDP-2-acetamido-3-amino-2,3-dideoxy-alpha-D-glucuronate => UDP-2,3-diacetamido-2,3-dideoxy-alpha-D-glucuronate. Reaction R10100. No gene is listed for this step.
(5) UDP-2,3-diacetamido-2,3-dideoxy-alpha-D-glucuronate <=> UDP-2,3-diacetamido-2,3-dideoxy-alpha-D-mannuronate (R09600, EC 5.1.3.23). Catalysed by UDP-GlcNAc3NAcA epimerase: Tpet_0300, Tpet_0308.

Further reactions:
  D-Glucose 1-phosphate => dTDP-glucose. dTTP + D-Glucose 1-phosphate <=> Diphosphate + dTDP-glucose (R02328, EC 2.7.7.24). Catalysed by glucose-1-phosphate thymidylyltransferase: Tpet_0065.
  UDP-N-acetyl-alpha-D-glucosamine <=> UDP-N-acetyl-D-mannosamine (R00420, EC 5.1.3.14). Catalysed by UDP-N-acetylglucosamine 2-epimerase (non-hydrolysing): Tpet_1716.
  D-Mannose 1-phosphate <=> GDP-mannose. GTP + D-Mannose 1-phosphate <=> Diphosphate + GDP-mannose (R00885, EC 2.7.7.13). Catalysed by mannose-1-phosphate guanylyltransferase: Tpet_1717.
  N-Acetyl-alpha-D-glucosamine 1-phosphate => UDP-N-acetyl-alpha-D-glucosamine. UTP + N-Acetyl-alpha-D-glucosamine 1-phosphate <=> Diphosphate + UDP-N-acetyl-alpha-D-glucosamine (R00416, EC 2.7.7.23). Catalysed by bifunctional UDP-N-acetylglucosamine pyrophosphorylase / glucosamine-1-phosphate N-acetyltransferase: Tpet_1162.
